glycerophospholipid metabolism in an organism or community that the file does not name
Subsystem of ArabidopsisCoreModel (emilpaulitz/PCM), a genome-scale metabolic model of an organism or community that the file does not name. It holds 4 reactions and 13 genes.

1. phospholipase D, EC 3.1.4.4
   H2O [cytosol] + [GP0101] PC(16:0/18:2(9Z,12Z)) [outerChloroplastEnvelopeMembrane] -> H+ [cytosol] + Choline [cytosol] + [GP1001] PA(16:0/18:2(9Z,12Z)), eukaryotic [outerChloroplastEnvelopeMembrane]
   Genes: NW_015908215.1_prot_XP_016458333.1_51971 or NW_015908215.1_prot_XP_016458334.1_51972 or NW_015908215.1_prot_XP_016458335.1_51973 or NW_015905454.1_prot_XP_016455689.1_49602 or NW_015905454.1_prot_XP_016455690.1_49603 or NW_015905454.1_prot_XP_016455691.1_49604 or NW_015905454.1_prot_XP_016455692.1_49605 or NW_015905454.1_prot_XP_016455693.1_49606
   KEGG R01310

2. phospholipase D, EC 3.1.4.4
   H2O [cytosol] + [GP0101] PC(18:1(9Z)_18:2(9Z,12Z)) [outerChloroplastEnvelopeMembrane] -> H+ [cytosol] + Choline [cytosol] + [GP1001] PA(18:1(9Z)_18:2(9Z,12Z)) [outerChloroplastEnvelopeMembrane]
   Genes: NW_015908215.1_prot_XP_016458333.1_51971 or NW_015908215.1_prot_XP_016458334.1_51972 or NW_015908215.1_prot_XP_016458335.1_51973 or NW_015905454.1_prot_XP_016455689.1_49602 or NW_015905454.1_prot_XP_016455690.1_49603 or NW_015905454.1_prot_XP_016455691.1_49604 or NW_015905454.1_prot_XP_016455692.1_49605 or NW_015905454.1_prot_XP_016455693.1_49606
   KEGG R01310

3. phospholipase D, EC 3.1.4.4
   H2O [cytosol] + [GP0101] PC(18:2(9Z,12Z)/18:2(9Z,12Z)) [outerChloroplastEnvelopeMembrane] -> H+ [cytosol] + Choline [cytosol] + [GP1001] PA(18:2(9Z,12Z)/18:2(9Z,12Z)) [outerChloroplastEnvelopeMembrane]
   Genes: NW_015908215.1_prot_XP_016458333.1_51971 or NW_015908215.1_prot_XP_016458334.1_51972 or NW_015908215.1_prot_XP_016458335.1_51973 or NW_015905454.1_prot_XP_016455689.1_49602 or NW_015905454.1_prot_XP_016455690.1_49603 or NW_015905454.1_prot_XP_016455691.1_49604 or NW_015905454.1_prot_XP_016455692.1_49605 or NW_015905454.1_prot_XP_016455693.1_49606
   KEGG R01310

4. sn-glycerol-3-phosphate:NADP+ 2-oxidoreductase, EC 1.1.1.94
   NADP+ + sn-Glycerol 3-phosphate -> H+ + Dihydroxyacetone phosphate + NADPH  (chloroplast)
   Genes: GRMZM2G063258_T01.CDS or GRMZM2G063258_T02.CDS or GRMZM2G063258_T03.CDS or GRMZM2G063258_T04.CDS or GRMZM2G063258_T05.CDS
   KEGG R00844
   Note: Evidence and GPR from Uniprot or BRENDA

Genes: NW_015908215.1_prot_XP_016458333.1_51971, NW_015908215.1_prot_XP_016458334.1_51972, NW_015908215.1_prot_XP_016458335.1_51973, NW_015905454.1_prot_XP_016455689.1_49602, NW_015905454.1_prot_XP_016455690.1_49603, NW_015905454.1_prot_XP_016455691.1_49604, NW_015905454.1_prot_XP_016455692.1_49605, NW_015905454.1_prot_XP_016455693.1_49606, GRMZM2G063258_T01.CDS, GRMZM2G063258_T02.CDS, GRMZM2G063258_T03.CDS, GRMZM2G063258_T04.CDS, GRMZM2G063258_T05.CDS